Fatty acid biosynthesis in Marinitoga piezophila (strain DSM 14283 / JCM 11233 / KA3)
Subsystem of Path2Models BMID000000142027, a genome-scale metabolic model of Marinitoga piezophila (strain DSM 14283 / JCM 11233 / KA3). It holds 42 reactions and 9 genes.
The model assigns no subsystems; reactions are grouped by the KEGG pathway of their KEGG reaction, so a group may be only a fragment of its pathway. Arrows are two-way because the pipeline did not curate directions.

1. Hexadecanoyl-[acyl-carrier protein]:malonyl-CoA C-acyltransferase(decarboxylating, oxoacyl- and enoyl-reducing) (MNXR1835_i), EC 1.3.1.9, 2.3.1.86
   H(+) + NADH(2-) + trans-Hexadec-2-enoyl-[acp] <=> NAD(+) + palmitoyl-[acyl-carrier protein]  (intracellular)
   Genes: Marpi_0047
   KEGG R04969

2. R07762 (MNXR36453_i), EC 2.3.1.179, 2.3.1.199, 2.3.1.41
   CO(2) + 3-Oxostearoyl-[acp] + holo-[acyl-carrier protein] <=> carboxyacetyl-[acyl-carrier protein] + palmitoyl-[acyl-carrier protein]  (intracellular)
   Genes: Marpi_0043
   KEGG R07762

3. Hexadecanoyl-[acyl-carrier protein:malonyl-CoA C-acyltransferase(decarboxylating, oxoacyl- and enoyl-reducing and thioester-hydrolysing) (MNXR1836_i), EC 1.3.1.10, 2.3.1.85
   H(+) + trans-Hexadec-2-enoyl-[acp] + NADPH <=> NADP(+) + palmitoyl-[acyl-carrier protein]  (intracellular)
   Genes: Marpi_0047
   KEGG R04970

4. R07763 (MNXR192_i), EC 1.1.1.100
   H(+) + 3-Oxostearoyl-[acp] + NADPH <=> 3-Hydroxyoctadecanoyl-[acp] + NADP(+)  (intracellular)
   Genes: Marpi_0090 or Marpi_0484 or Marpi_1864
   KEGG R07763

5. R07764 (MNXR148_i), EC 4.2.1.134
   H2O + (2E)-Octadecenoyl-[acp] <=> 3-Hydroxyoctadecanoyl-[acp]  (intracellular)
   Genes: Marpi_0045
   KEGG R07764

6. (3R)-3-Hydroxypalmitoyl-[acyl-carrier-protein]:NADP+ oxidoreductase (MNXR190_i), EC 1.1.1.100, 2.3.1.85, 2.3.1.86
   H(+) + 3-oxopalmitoyl-[acyl-carrier protein] + NADPH <=> (3R)-3-Hydroxypalmitoyl-[acyl-carrier protein] + NADP(+)  (intracellular)
   Genes: Marpi_0090 or Marpi_0484 or Marpi_1864
   KEGG R04543

7. (3R)-3-Hydroxypalmitoyl-[acyl-carrier-protein] hydro-lyase (MNXR146_i), EC 2.3.1.85, 2.3.1.86, 4.2.1.59, 4.2.1.61
   H2O + trans-Hexadec-2-enoyl-[acp] <=> (3R)-3-Hydroxypalmitoyl-[acyl-carrier protein]  (intracellular)
   Genes: Marpi_0045
   KEGG R04544

8. (3R)-3-Hydroxytetradecanoyl-[acyl-carrier-protein]:NADP+ oxidoreductase (MNXR188_i), EC 1.1.1.100, 2.3.1.85, 2.3.1.86
   H(+) + 3-Oxotetradecanoyl-[acp] + NADPH <=> (3R)-3-Hydroxytetradecanoyl-[acyl-carrier protein] + NADP(+)  (intracellular)
   Genes: Marpi_0090 or Marpi_0484 or Marpi_1864
   KEGG R04566

9. (3R)-3-Hydroxypalmitoyl-[acyl-carrier-protein] hydro-lyase (MNXR144_i), EC 2.3.1.85, 2.3.1.86, 4.2.1.59, 4.2.1.61
   H2O + trans-Tetradec-2-enoyl-[acp] <=> (3R)-3-Hydroxytetradecanoyl-[acyl-carrier protein]  (intracellular)
   Genes: Marpi_0045
   KEGG R04568

10. (3R)-3-Hydroxydodecanoyl-[acyl-carrier-protein]:NADP+ oxidoreductase (MNXR186_i), EC 1.1.1.100, 2.3.1.85, 2.3.1.86
   H(+) + 3-Oxododecanoyl-[acp] + NADPH <=> (R)-3-Hydroxydodecanoyl-[acp] + NADP(+)  (intracellular)
   Genes: Marpi_0090 or Marpi_0484 or Marpi_1864
   KEGG R04964

11. (3R)-3-Hydroxybutanoyl-[acyl-carrier-protein] hydro-lyase (MNXR142_i), EC 2.3.1.85, 2.3.1.86, 4.2.1.58, 4.2.1.59, 4.2.1.60, 4.2.1.61
   H2O + trans-Dodec-2-enoyl-[acp] <=> (R)-3-Hydroxydodecanoyl-[acp]  (intracellular)
   Genes: Marpi_0045
   KEGG R04965

12. (3R)-3-Hydroxydecanoyl-[acyl-carrier-protein]:NADP+ oxidoreductase (MNXR185_i), EC 1.1.1.100, 2.3.1.85, 2.3.1.86
   H(+) + 3-Oxodecanoyl-[acp] + NADPH <=> (3R)-3-Hydroxydecanoyl-[acyl-carrier protein] + NADP(+)  (intracellular)
   Genes: Marpi_0090 or Marpi_0484 or Marpi_1864
   KEGG R04534

13. (3R)-3-Hydroxybutanoyl-[acyl-carrier-protein] hydro-lyase (MNXR141_i), EC 2.3.1.85, 2.3.1.86, 4.2.1.58, 4.2.1.59, 4.2.1.60, 4.2.1.61
   H2O + trans-Dec-2-enoyl-[acp] <=> (3R)-3-Hydroxydecanoyl-[acyl-carrier protein]  (intracellular)
   Genes: Marpi_0045
   KEGG R04535

14. (3R)-3-Hydroxyoctanoyl-[acyl-carrier-protein]:NADP+ oxidoreductase (MNXR196_i), EC 1.1.1.100, 2.3.1.85, 2.3.1.86
   H(+) + 3-Oxooctanoyl-[acp] + NADPH <=> (3R)-3-Hydroxyoctanoyl-[acyl-carrier protein] + NADP(+)  (intracellular)
   Genes: Marpi_0090 or Marpi_0484 or Marpi_1864
   KEGG R04536

15. (3R)-3-Hydroxybutanoyl-[acyl-carrier-protein] hydro-lyase (MNXR152_i), EC 2.3.1.85, 2.3.1.86, 4.2.1.58, 4.2.1.59, 4.2.1.61
   H2O + trans-Oct-2-enoyl-[acp] <=> (3R)-3-Hydroxyoctanoyl-[acyl-carrier protein]  (intracellular)
   Genes: Marpi_0045
   KEGG R04537

16. (3R)-3-Hydroxyhexanoyl-[acyl-carrier-protein]:NADP+ oxidoreductase (MNXR195_i), EC 1.1.1.100, 2.3.1.85, 2.3.1.86
   H(+) + 3-Oxohexanoyl-[acp] + NADPH <=> (R)-3-Hydroxyhexanoyl-[acp] + NADP(+)  (intracellular)
   Genes: Marpi_0090 or Marpi_0484 or Marpi_1864
   KEGG R04953

17. (3R)-3-Hydroxybutanoyl-[acyl-carrier-protein] hydro-lyase (MNXR151_i), EC 2.3.1.85, 2.3.1.86, 4.2.1.58, 4.2.1.59
   H2O + trans-Hex-2-enoyl-[acp] <=> (R)-3-Hydroxyhexanoyl-[acp]  (intracellular)
   Genes: Marpi_0045
   KEGG R04954

18. (3R)-3-Hydroxybutanoyl-[acyl-carrier protein]:NADP+ oxidoreductase (MNXR15709_i), EC 1.1.1.100, 2.3.1.85, 2.3.1.86
   H(+) + acetoacetyl-[acyl-carrier protein] + NADPH <=> NADP(+) + (3R)-3-Hydroxybutanoyl-[acyl-carrier protein]  (intracellular)
   Genes: Marpi_0090 or Marpi_0484 or Marpi_1864
   KEGG R04533

19. (3R)-3-Hydroxybutanoyl-[acyl-carrier-protein] hydro-lyase (MNXR7646_i), EC 4.2.1.58, 4.2.1.59
   H2O + But-2-enoyl-[acyl-carrier protein] <=> (3R)-3-Hydroxybutanoyl-[acyl-carrier protein]  (intracellular)
   Genes: Marpi_0045
   KEGG R04428

20. Tetradecanoyl-[acyl-carrier protein]:malonyl-CoA C-acyltransferase(decarboxylating, oxoacyl- and enoyl-reducing and thioester-hydrolysing) (MNXR1832_i), EC 1.3.1.10, 2.3.1.85
   H(+) + trans-Tetradec-2-enoyl-[acp] + NADPH <=> NADP(+) + myristoyl-[acyl-carrier protein]  (intracellular)
   Genes: Marpi_0047
   KEGG R04967

21. Tetradecanoyl-[acyl-carrier protein]:malonyl-CoA C-acyltransferase(decarboxylating, oxoacyl- and enoyl-reducing) (MNXR1831_i), EC 1.3.1.9, 2.3.1.86
   H(+) + NADH(2-) + trans-Tetradec-2-enoyl-[acp] <=> myristoyl-[acyl-carrier protein] + NAD(+)  (intracellular)
   Genes: Marpi_0047
   KEGG R04966

22. Tetradecanoyl-[acyl-carrier protein]:malonyl-[acyl-carrier-protein] C-acyltransferase (decarboxylating) (MNXR36129_i), EC 2.3.1.179, 2.3.1.180, 2.3.1.41, 2.3.1.85, 2.3.1.86
   CO(2) + 3-oxopalmitoyl-[acyl-carrier protein] + holo-[acyl-carrier protein] <=> carboxyacetyl-[acyl-carrier protein] + myristoyl-[acyl-carrier protein]  (intracellular)
   Genes: Marpi_0043
   KEGG R04968

23. Acyl-[acyl-carrier-protein]:malonyl-[acyl-carrier-protein] C-acyltransferase (decarboxylating) (MNXR36022_i), EC 2.3.1.179, 2.3.1.180, 2.3.1.41, 2.3.1.85, 2.3.1.86
   acetyl-[acyl-carrier protein] + carboxyacetyl-[acyl-carrier protein] <=> acetoacetyl-[acyl-carrier protein] + CO(2) + holo-[acyl-carrier protein]  (intracellular)
   Genes: Marpi_0046 or Marpi_0895 or Marpi_0043
   KEGG R04355

24. acetyl-CoA:[acyl-carrier-protein] S-acetyltransferase (MNXR35617_i), EC 2.3.1.179, 2.3.1.180, 2.3.1.38, 2.3.1.41, 2.3.1.85, 2.3.1.86
   CoA + acetyl-[acyl-carrier protein] <=> acetyl-CoA(4-) + holo-[acyl-carrier protein]  (intracellular)
   Genes: Marpi_0046 or Marpi_0895
   KEGG R01624

25. dodecanoyl-[acyl-carrier-protein]:malonyl-[acyl-carrier-protein] C-acyltransferase (decarboxylating) (MNXR54913_i), EC 2.3.1.179, 2.3.1.180, 2.3.1.41, 2.3.1.85, 2.3.1.86
   CO(2) + 3-Oxotetradecanoyl-[acp] + holo-[acyl-carrier protein] <=> carboxyacetyl-[acyl-carrier protein] + a dodecanoyl-[acp]  (intracellular)
   Genes: Marpi_0043
   KEGG R04726

26. Dodecanoyl-[acyl-carrier protein]:malonyl-CoA C-acyltransferase(decarboxylating, oxoacyl- and enoyl-reducing) (MNXR55308_i), EC 1.3.1.9, 2.3.1.86
   H(+) + NADH(2-) + trans-Dodec-2-enoyl-[acp] <=> a dodecanoyl-[acp] + NAD(+)  (intracellular)
   Genes: Marpi_0047
   KEGG R04724

27. Dodecanoyl-[acyl-carrier protein]: malonyl-CoA C-acyltransferase(decarboxylating, oxoacyl- and enoyl-reducing and thioester-hydrolysing) (MNXR55309_i), EC 1.3.1.10, 2.3.1.85
   H(+) + trans-Dodec-2-enoyl-[acp] + NADPH <=> NADP(+) + a dodecanoyl-[acp]  (intracellular)
   Genes: Marpi_0047
   KEGG R04725

28. Dodecanoyl-[acyl-carrier-protein] hydrolase (MNXR36855_i), EC 3.1.2.14, 3.1.2.21
   H2O + a dodecanoyl-[acp] <=> H(+) + laurate + holo-[acyl-carrier protein]  (intracellular)
   KEGG R04014

29. Decanoyl-[acyl-carrier protein]:malonyl-[acyl-carrier-protein] C-acyltransferase (decarboxylating) (MNXR36128_i), EC 2.3.1.179, 2.3.1.180, 2.3.1.41, 2.3.1.85, 2.3.1.86
   CO(2) + 3-Oxododecanoyl-[acp] + holo-[acyl-carrier protein] <=> decanoyl-[acyl-carrier protein] + carboxyacetyl-[acyl-carrier protein]  (intracellular)
   Genes: Marpi_0043
   KEGG R04963

30. Decanoyl-[acyl-carrier protein]:malonyl-CoA C-acyltransferase(decarboxylating, oxoacyl- and enoyl-reducing) (MNXR1825_i), EC 1.3.1.9, 2.3.1.86
   H(+) + NADH(2-) + trans-Dec-2-enoyl-[acp] <=> decanoyl-[acyl-carrier protein] + NAD(+)  (intracellular)
   Genes: Marpi_0047
   KEGG R04961

31. Decanoyl-[acyl-carrier protein]:malonyl-CoA C-acyltransferase(decarboxylating, oxoacyl- and enoyl-reducing and thioester-hydrolysing) (MNXR1826_i), EC 1.3.1.10, 2.3.1.85
   H(+) + trans-Dec-2-enoyl-[acp] + NADPH <=> decanoyl-[acyl-carrier protein] + NADP(+)  (intracellular)
   Genes: Marpi_0047
   KEGG R04962

32. Octanoyl-[acyl-carrier protein]:malonyl-CoA C-acyltransferase(decarboxylating, oxoacyl- and enoyl-reducing and thioester-hydrolysing) (MNXR1848_i), EC 1.3.1.10, 2.3.1.85
   H(+) + trans-Oct-2-enoyl-[acp] + NADPH <=> NADP(+) + octanoyl-[acyl-carrier protein]  (intracellular)
   Genes: Marpi_0047
   KEGG R04959

33. Hexanoyl-[acyl-carrier protein]:oxoacyl- and enoyl-reducing and thioester-hydrolysing) (MNXR1846_i), EC 1.3.1.10, 2.3.1.85
   H(+) + trans-Hex-2-enoyl-[acp] + NADPH <=> Hexanoyl-[acp] + NADP(+)  (intracellular)
   Genes: Marpi_0047
   KEGG R04956

34. Hexanoyl-[acyl-carrier protein]:malonyl-CoA C-acyltransferase(decarboxylating, oxoacyl- and enoyl-reducing) (MNXR1845_i), EC 1.3.1.9, 2.3.1.86
   H(+) + NADH(2-) + trans-Hex-2-enoyl-[acp] <=> Hexanoyl-[acp] + NAD(+)  (intracellular)
   Genes: Marpi_0047
   KEGG R04955

35. hexanoyl-[acyl-carrier protein]:malonyl-[acyl-carrier-protein] C-acyltransferase (decarboxylating) (MNXR36126_i), EC 2.3.1.179, 2.3.1.180, 2.3.1.41, 2.3.1.85, 2.3.1.86
   CO(2) + 3-Oxooctanoyl-[acp] + holo-[acyl-carrier protein] <=> carboxyacetyl-[acyl-carrier protein] + Hexanoyl-[acp]  (intracellular)
   Genes: Marpi_0043
   KEGG R04957

36. Octanoyl-[acyl-carrier protein]:malonyl-[acyl-carrier-protein] C-acyltransferase (decarboxylating) (MNXR36127_i), EC 2.3.1.179, 2.3.1.180, 2.3.1.41, 2.3.1.85, 2.3.1.86
   CO(2) + 3-Oxodecanoyl-[acp] + holo-[acyl-carrier protein] <=> carboxyacetyl-[acyl-carrier protein] + octanoyl-[acyl-carrier protein]  (intracellular)
   Genes: Marpi_0043
   KEGG R04960

37. butyryl-[acyl-carrier protein]:malonyl-[acyl-carrier-protein] C-acyltransferase (decarboxylating) (MNXR36125_i), EC 2.3.1.179, 2.3.1.180, 2.3.1.41, 2.3.1.85, 2.3.1.86
   CO(2) + 3-Oxohexanoyl-[acp] + holo-[acyl-carrier protein] <=> carboxyacetyl-[acyl-carrier protein] + Butyryl-[acp]  (intracellular)
   Genes: Marpi_0043
   KEGG R04952

38. Butyryl-[acyl-carrier protein]:malonyl-CoA C-acyltransferase(decarboxylating, oxoacyl- and enoyl-reducing) (MNXR1843_i), EC 1.3.1.9, 2.3.1.86
   H(+) + NADH(2-) + But-2-enoyl-[acyl-carrier protein] <=> Butyryl-[acp] + NAD(+)  (intracellular)
   Genes: Marpi_0047
   KEGG R04429

39. Butyryl-[acyl-carrier protein]:malonyl-CoA C-acyltransferase(decarboxylating, oxoacyl- and enoyl-reducing and thioester-hydrolysing) (MNXR1844_i), EC 1.3.1.10
   H(+) + But-2-enoyl-[acyl-carrier protein] + NADPH <=> Butyryl-[acp] + NADP(+)  (intracellular)
   Genes: Marpi_0047
   KEGG R04430

40. Octanoyl-[acyl-carrier protein]:malonyl-CoA C-acyltransferase(decarboxylating, oxoacyl- and enoyl-reducing) (MNXR1847_i), EC 1.3.1.9, 2.3.1.86
   H(+) + NADH(2-) + trans-Oct-2-enoyl-[acp] <=> NAD(+) + octanoyl-[acyl-carrier protein]  (intracellular)
   Genes: Marpi_0047
   KEGG R04958

41. R07765 (MNXR1839_i), EC 1.3.1.93
   H(+) + NADH(2-) + (2E)-Octadecenoyl-[acp] <=> Octadecanoyl-[acyl-carrier protein] + NAD(+)  (intracellular)
   Genes: Marpi_0047
   KEGG R07765

42. Malonyl-CoA:[acyl-carrier-protein] S-malonyltransferase (MNXR35619_i), EC 2.3.1.0, 2.3.1.39, 2.3.1.85, 2.3.1.86
   CoA + carboxyacetyl-[acyl-carrier protein] <=> malonyl-CoA(5-) + holo-[acyl-carrier protein]  (intracellular)
   Genes: Marpi_0048
   KEGG R01626